Lipopolysaccharide biosynthesis in Coxiella burnetii (strain CbuG_Q212)
Subsystem of Path2Models BMID000000141227, a genome-scale metabolic model of Coxiella burnetii (strain CbuG_Q212). It holds 18 reactions and 25 genes.
The model assigns no subsystems; reactions are grouped by the KEGG pathway of their KEGG reaction, so a group may be only a fragment of its pathway. Arrows are two-way because the pipeline did not curate directions.

- sedoheptulose 7-phosphate(2-) ⇌ D-glycero-beta-D-manno-heptose 7-phosphate in the intracellular. D-glycero-beta-D-manno-heptose-7-phosphate aldose-ketose-isomerase (EC 5.3.1.28), encoded by CbuG_0124 or CbuG_1329. KEGG R05645.
- H(+) + D-glycero-beta-D-manno-heptose 1,7-bisphosphate + ADP ⇌ D-glycero-beta-D-manno-heptose 7-phosphate + ATP in the intracellular. ATP:D-glycero-beta-D-manno-heptose 7-phosphate 1-phosphotransferase (EC 2.7.1.167), encoded by CbuG_0362. KEGG R05646.
- D-glycero-beta-D-manno-heptose 1,7-bisphosphate + H2O ⇌ D-glycero-beta-D-manno-heptose 1-phosphate + phosphate in the intracellular. D-glycero-beta-D-manno-heptose 1,7-bisphosphate 7-phosphohydrolase (EC 3.1.3.82), encoded by CbuG_1330 or CbuG_2004 or MetaCyc_GC8S_1999_MONOMER. KEGG R05647.
- H(+) + D-glycero-beta-D-manno-heptose 1-phosphate + ATP ⇌ diphosphate(3-) + ADP-D-glycero-D-manno-heptose(2-) in the intracellular. ATP:D-glycero-beta-D-manno-heptose 1-phosphate adenylyltransferase (EC 2.7.7.70), encoded by CbuG_0362 or MetaCyc_GC8S_362_MONOMER. KEGG R05644.
- H(+) + diphosphate(3-) + CMP-3-deoxy-D-manno-octulosonate ⇌ CTP(3-) + 3-deoxy-D-manno-octulosonate in the intracellular. CTP:3-deoxy-D-manno-octulosonate cytidylyltransferase (EC 2.7.7.38), encoded by CbuG_1534 or MetaCyc_GC8S_1531_MONOMER. KEGG R03351.
- phosphate + 3-deoxy-D-manno-octulosonate ⇌ 8-phosphonato-3-deoxy-D-manno-oct-2-ulosonate(3-) + H2O in the intracellular. 3-Deoxy-D-manno-octulosonate-8-phosphate 8-phosphohydrolase (EC 3.1.3.45), encoded by CbuG_1254 or MetaCyc_GC8S_1252_MONOMER. KEGG R03350.
- D-arabinose 5-phosphate + H2O + phosphoenolpyruvate ⇌ 8-phosphonato-3-deoxy-D-manno-oct-2-ulosonate(3-) + phosphate in the intracellular. phosphoenolpyruvate:D-arabinose-5-phosphate C-(1-carboxyvinyl)transferase (phosphate-hydrolysing, 2-carboxy-2-oxoethyl-forming) (EC 2.5.1.55, 4.1.2.16), encoded by CbuG_0346 or MetaCyc_GC8S_346_MONOMER. KEGG R03254.
- H2O + UDP-3-O-[(3R)-3-hydroxytetradecanoyl]-N-acetyl-alpha-D-glucosamine ⇌ UDP-3-O-[(3R)-3-hydroxytetradecanoyl]-D-glucosamine(1-) + acetate in the intracellular. UDP-3-O-[(3R)-3-hydroxymyristoyl]-N-acetylglucosamine amidohydrolase (EC 3.5.1.108), encoded by CbuG_1874 or MetaCyc_GC8S_1869_MONOMER. KEGG R04587.
- UDP-2,3-bis(3-hydroxytetradecanoyl)-D-glucosamine(2-) + holo-[acyl-carrier protein] ⇌ (3R)-3-Hydroxytetradecanoyl-[acyl-carrier protein] + UDP-3-O-[(3R)-3-hydroxytetradecanoyl]-D-glucosamine(1-) in the intracellular. (3R)-3-hydroxymyristoyl-[acyl-carrier protein]:UDP-3-O-[(3R)-3-hydroxymyristoyl]-alpha-D-glucosamine N-acetyltransferase (EC 2.3.1.191), encoded by CbuG_1390. KEGG R04550.
- UDP-3-O-[(3R)-3-hydroxytetradecanoyl]-N-acetyl-alpha-D-glucosamine + holo-[acyl-carrier protein] ⇌ (3R)-3-Hydroxytetradecanoyl-[acyl-carrier protein] + UDP-N-acetyl-alpha-D-glucosamine(2-) in the intracellular. (R)-3-Hydroxytetradecanoly-[acyl-carrier-protein]:UDP-N-acetyl-glucosamine 3-O-(3-hydroxytetradecanoyl)transferase (EC 2.3.1.129), encoded by CbuG_1388. KEGG R04567.
- H2O + D-glycero-alpha-D-manno-heptose 1,7-bisphosphate ⇌ D-glycero-alpha-D-manno-heptose 1-phosphate + phosphate in the intracellular. D-glycero-alpha-D-manno-heptose 1,7-bisphosphate 7-phosphohydrolase (EC 3.1.3.83), encoded by CbuG_1330 or CbuG_2004. KEGG R09771.
- sedoheptulose 7-phosphate(2-) ⇌ D-glycero-alpha-D-manno-heptose 7-phosphate in the intracellular. D-glycero-alpha-D-manno-heptose 7-phosphate aldose-ketose-isomerase (EC 5.3.1.28), encoded by CbuG_0124 or CbuG_1329. KEGG R09769.
- (KDO)2-(lauroyl)-lipid IVA + holo-[acyl-carrier protein] ⇌ a dodecanoyl-[acp] + (KDO)2-lipid IVA in the intracellular. R05146 (EC 2.3.1.-), no gene assigned. KEGG R05146.
- H(+) + CMP + (KDO)2-lipid IVA ⇌ (KDO)-lipid IVA + CMP-3-deoxy-D-manno-octulosonate in the intracellular. CMP-3-deoxy-D-manno-oct-2-ulosonate:(KDO)-lipid IVA 3-deoxy-D-manno-oct-2-ulosonate transferase (EC 2.4.99.13), encoded by CbuG_1951 or MetaCyc_GC8S_1946_MONOMER. KEGG R05074, R06285.
- H(+) + (KDO)-lipid IVA + CMP ⇌ lipid IVA(4-) + CMP-3-deoxy-D-manno-octulosonate in the intracellular. CMP-3-deoxy-D-manno-oct-2-ulosonate:lipid IVA 3-deoxy-D-manno-oct-2-ulosonate transferase (EC 2.4.99.12), encoded by CbuG_1951 or MetaCyc_GC8S_1946_MONOMER. KEGG R04658.
- H(+) + lipid IVA(4-) + ADP ⇌ lipid A disaccharide + ATP in the intracellular. ATP:2,3,2',3'-tetrakis(3-hydroxytetradecanoyl)-D-glucosaminyl-beta-D-1,6-glucosaminyl-alpha-phosphate 4-O'-phosphotransferase (EC 2.7.1.130), encoded by CbuG_1144 or MetaCyc_GC8S_1142_MONOMER. KEGG R04657.
- H(+) + lipid A disaccharide + UDP ⇌ UDP-2,3-bis(3-hydroxytetradecanoyl)-D-glucosamine(2-) + lipid X(2-) in the intracellular. UDP-2,3-bis(3-hydroxytetradecanoyl)glucosamine:2,3-bis-(3-hydroxytetradecanoyl)-alpha-D-glucosaminyl-1-phosphate 2,3-bis(3-hydroxytetradecanoyl)-glucosaminyltransferase (EC 2.4.1.182), encoded by CbuG_1383 or MetaCyc_GC8S_1381_MONOMER. KEGG R04606.
- 2 H(+) + lipid X(2-) + UMP(2-) ⇌ UDP-2,3-bis(3-hydroxytetradecanoyl)-D-glucosamine(2-) + H2O in the intracellular. UDP-2,3-bis[(3R)-3-hydroxymyristoyl]-alpha-D-glucosamine 2,3-bis[(3R)-3-hydroxymyristoyl]-beta-D-glucosaminyl 1-phosphate phosphohydrolase (EC 3.6.1.54), encoded by CbuG_0517 or MetaCyc_GC8S_517_MONOMER. KEGG R04549.

Genes: CbuG_1534, MetaCyc_GC8S_1531_MONOMER, CbuG_1254, MetaCyc_GC8S_1252_MONOMER, CbuG_1144, MetaCyc_GC8S_1142_MONOMER, CbuG_1383, MetaCyc_GC8S_1381_MONOMER, CbuG_0124, CbuG_1329, CbuG_1330, CbuG_2004, MetaCyc_GC8S_1999_MONOMER, CbuG_0362, MetaCyc_GC8S_362_MONOMER, CbuG_1951, MetaCyc_GC8S_1946_MONOMER, CbuG_0517, MetaCyc_GC8S_517_MONOMER, CbuG_0346, MetaCyc_GC8S_346_MONOMER, CbuG_1390, CbuG_1874, MetaCyc_GC8S_1869_MONOMER, CbuG_1388